FOLATE-SYN-GS1 in [Clostridium] innocuum
Subsystem of I46 (AGStecher/OMM12-Resource), a genome-scale metabolic model of [Clostridium] innocuum. It holds 15 reactions and 8 genes.

1. Glycerone phosphate phosphohydrolase (alkaline optimum), EC 3.1.3.2
   H2O + Glycerone-phosphate -> Phosphate + Glycerone  (cytosol)
   Genes: QQR27081_1
   KEGG R01010; MetaNetX MNXR95764

2. 10-Formyltetrahydrofolate:L-glutamate ligase (ADP-forming), EC 6.3.2.12
   ATP + L-Glutamate + 10-Formyltetrahydrofolate -> Phosphate + H+ + ADP + 10-Formyl-THF-L-glutamate  (cytosol)
   Genes: QQR27937_1
   MetaNetX MNXR107108

3. thiamin monophosphate phosphohydrolase, EC 3.1.3.2
   H2O + Thiamine phosphate -> Phosphate + Thiamin  (cytosol)
   Genes: QQR27081_1
   KEGG R02135; MetaNetX MNXR104823

4. 4-Nitrophenyl phosphate phosphohydrolase, EC 3.1.3.2
   H2O + 4-Nitrophenyl phosphate -> Phosphate + PNP  (cytosol)
   Genes: QQR27081_1
   KEGG R03024; MetaNetX MNXR107896

5. 2-amino-4-hydroxy-6-hydroxymethyl-7,8-dihydropteridine:4-aminobenzoate 2-amino-4-hydroxydihydropteridine-6-methenyltransferase, EC 2.5.1.15
   ABEE + 6-hydroxymethyl dihydropterin -> H2O + Dihydropteroate  (cytosol)
   MetaNetX MNXR107926

6. 7,8-dihydropteroate:L-glutamate ligase (ADP-forming), EC 6.3.2.12
   ATP + L-Glutamate + Dihydropteroate -> Phosphate + H+ + ADP + Dihydrofolate  (cytosol)
   Genes: QQR27937_1
   MetaNetX MNXR97403

7. 5,6,7,8-Tetrahydrofolate:NAD+ oxidoreductase, EC 1.5.1.3, 1.5.1.4
   NAD + Tetrahydrofolate <-> H+ + NADH + Dihydrofolate  (cytosol)
   Genes: QQR24464_1 or QQR24469_1 or QQR24501_1 or QQR24771_1 or QQR25956_1 or QQR28051_1
   KEGG R00936; MetaNetX MNXR97402

8. 5,6,7,8-Tetrahydrofolate:NADP+ oxidoreductase, EC 1.5.1.3, 1.5.1.4
   NADP + Tetrahydrofolate <-> H+ + NADPH + Dihydrofolate  (cytosol)
   Genes: QQR24464_1 or QQR24469_1 or QQR24501_1 or QQR24771_1 or QQR25956_1 or QQR28051_1
   KEGG R00939; MetaNetX MNXR97401

9. Dihydrofolate:NAD+ oxidoreductase, EC 1.5.1.3, 1.5.1.4
   NAD + Dihydrofolate <-> H+ + NADH + Folate  (cytosol)
   Genes: QQR24464_1 or QQR24469_1 or QQR24501_1 or QQR24771_1 or QQR25956_1 or QQR28051_1
   KEGG R02235; MetaNetX MNXR97399

10. Dihydrofolate:NADP+ oxidoreductase, EC 1.5.1.3, 1.5.1.4
   H+ + NADPH + Folate -> NADP + Dihydrofolate  (cytosol)
   Genes: QQR24464_1 or QQR24469_1 or QQR24501_1 or QQR24771_1 or QQR25956_1 or QQR28051_1
   KEGG R02236; MetaNetX MNXR97400

11. 5,6,7,8-tetrahydrofolate:NADP+ oxidoreductase, EC 1.5.1.3, 1.5.1.4
   2 H+ + 2 NADPH + Folate -> 2 NADP + Tetrahydrofolate  (cytosol)
   Genes: QQR24464_1 or QQR24469_1 or QQR24501_1 or QQR24771_1 or QQR25956_1 or QQR28051_1
   KEGG R00940; MetaNetX MNXR104810

12. 5,6,7,8-Tetrahydrofolate:NAD+ oxidoreductase, EC 1.5.1.3, 1.5.1.4
   2 H+ + 2 NADH + Folate -> 2 NAD + Tetrahydrofolate  (cytosol)
   Genes: QQR24464_1 or QQR24469_1 or QQR24501_1 or QQR24771_1 or QQR25956_1 or QQR28051_1
   KEGG R00937; MetaNetX MNXR104809

13. 2-amino-4-hydroxy-6-hydroxymethyl-7,8-dihydropteridine-diphosphate:4-aminobenzoate 2-amino-4-hydroxydihydropteridine-6-methenyltransferase, EC 2.5.1.15
   ABEE + 2-Amino-4-hydroxy-6-hydroxymethyl-7-8-dihydropteridinediphosphate -> PPi + H+ + Dihydropteroate  (cytosol)
   MetaNetX MNXR97439

14. 2-Amino-4-hydroxy-6-(erythro-1,2,3-trihydroxypropyl) dihydropteridine triphosphate phosphohydrolase (alkaline optimum), EC 3.1.3.2, 3.1.3.1
   3 H2O + 7,8-Dihydroneopterin 3'-triphosphate -> 3 Phosphate + 2 H+ + Dihydroneopterin  (cytosol)
   Genes: QQR27081_1
   MetaNetX MNXR95665

15. alkaline phosphatase, EC 3.1.3.2, 3.1.3.1
   H2O + ethylphosphate -> Phosphate + Ethanol  (cytosol)
   Genes: QQR27081_1